Lactobacillus plantarum strain ATCC 8014 (Tjmoutinho/Lactobacillus): superpathway of chorismate metabolism
Organism: Lactiplantibacillus plantarum
3 reactions and 2 genes.
The model file names no subsystems; reactions are grouped by the subsystem or pathway that their identifiers have in BiGG, VMH, KEGG or MetaCyc, so a group may be only a fragment of its pathway.

1. GTP 7,8-8,9-dihydrolase (rxn00299_c), EC 3.5.4.16
   H2O + GTP => Formate + H+ + 7,8-Dihydroneopterin 3'-triphosphate  (cytosol)
   Genes: 1590_._619_._peg_._2821 or 1590_._619_._peg_._2848

2. 1,4-dihydroxy-2-naphthoate octaprenyltransferase (rxn08333_c), EC 2.5.1.74
   1-4-Dihydroxy-2-naphthoate + Farnesylfarnesylgeraniol => CO2 + PPi + 2-Demethylmenaquinol 8  (cytosol)

3. S-adenosylmethione:2-demthylmenaquinole methyltransferase (menaquinone 8) (rxn08130_c), EC 2.1.1.163
   S-Adenosyl-L-methionine + 2-Demethylmenaquinol 8 => S-Adenosyl-homocysteine + H+ + Menaquinol 8  (cytosol)

Genes: 1590_._619_._peg_._2821, 1590_._619_._peg_._2848